Aromatic Compound degradation in an organism or community that the file does not name
Subsystem of SRR9206027.asm1 (Gibbons-Lab/2021_microbiome_course_data), a genome-scale metabolic model of an organism or community that the file does not name. It holds 4 reactions and 2 genes.
The model file names no subsystems; reactions are grouped by the subsystem or pathway that their identifiers have in BiGG, VMH, KEGG or MetaCyc, so a group may be only a fragment of its pathway.

reaction | equation | compartment | EC | gene rule | PMID
BCOALIG: Benzoate CoA ligase | ATP + Benzoate + Coenzyme A + 4 H+ -> AMP + Benzoyl-CoA + Diphosphate | cytosol | 6.2.1.25 | k141_162_216 | -
SUCBZT1: Succinyl:benzoate CoA transferase | Benzoate + 4 H+ + Succinyl-CoA <-> Benzoyl-CoA + Succinate | cytosol | - | k141_98_83 | -
SUCBZT2: Succinyl:4-hydroxybenzoate CoA transferase | 4-Hydroxybenzoate + Succinyl-CoA <-> 4 hydroxybenoyl CoA + Succinate | cytosol | - | k141_98_83 | -
BCOALIG2: 4-hydroxybenzoate--coenzyme A ligase | 4-Hydroxybenzoate + ATP + Coenzyme A -> 4 hydroxybenoyl CoA + AMP + Diphosphate | cytosol | 6.2.1.27 | k141_162_216 | -

Genes: k141_162_216, k141_98_83